Peptidoglycan biosynthesis in Bdellovibrio exovorus JSS
Subsystem of Path2Models BMID000000142753, a genome-scale metabolic model of Bdellovibrio exovorus JSS. It holds 14 reactions and 12 genes.
The model assigns no subsystems; reactions are grouped by the KEGG pathway of their KEGG reaction, so a group may be only a fragment of its pathway. Arrows are two-way because the pipeline did not curate directions.

1. UDP-N-acetylmuramoyl-L-alanyl-D-glutamyl-meso-2,6-diaminoheptanedioate:D-alanyl-D-alanine ligase(ADP-forming) (MNXR5251_i), EC 6.3.2.10, 6.3.2.15
   H(+) + UDP-N-acetylmuramoyl-L-alanyl-D-glutamyl-6-carboxy-L-lysyl-D-alanyl-D-alanine + ADP + phosphate <-> UDP-N-acetylmuramoyl-L-alanyl-D-gamma-glutamyl-meso-2,6-diaminoheptanedioate(4-) + ATP + D-alanyl-D-alanine  (intracellular)
   Genes: A11Q_2020
   KEGG R04617

2. D-alanine:D-alanine ligase (ADP-forming) (MNXR614_i), EC 6.3.2.4
   H(+) + D-alanyl-D-alanine + ADP + phosphate <-> 2 D-alanine zwitterion + ATP  (intracellular)
   Genes: A11Q_1050 or A11Q_2096
   KEGG R01150

3. UDP-N-acetylmuramoyl-L-alanyl-D-glutamyl-L-lysine:alanyl-D-alanine ligase (ADP-forming) (MNXR56012_i), EC 6.3.2.10
   H(+) + ADP + UDP-N-acetyl-alpha-D-muramoyl-L-alanyl-gamma-D-glutamyl-L-lysyl-D-alanyl-D-alanine + phosphate <-> ATP + D-alanyl-D-alanine + UDP-N-acetylmuramoyl-L-alanyl-D-gamma-glutamyl-L-lysine(3-)  (intracellular)
   Genes: A11Q_2020
   KEGG R04573

4. UDP-N-acetylmuramoyl-L-alanyl-D-glutamate:(L)-meso-2,6-diaminoheptanedioate gamma-ligase (ADP-forming) (MNXR5186_i), EC 6.3.2.13
   H(+) + UDP-N-acetylmuramoyl-L-alanyl-D-gamma-glutamyl-meso-2,6-diaminoheptanedioate(4-) + ADP + phosphate <-> ATP + meso-2,6-diaminopimelic acid dizwitterion + UDP-N-acetylmuramoyl-L-alanyl-D-glutamate(4-)  (intracellular)
   Genes: A11Q_2021
   KEGG R02788

5. UDP-N-acetylmuramoyl-L-alanine:D-glutamate ligase(ADP-forming) (MNXR5205_i), EC 6.3.2.9
   H(+) + ADP + phosphate + UDP-N-acetylmuramoyl-L-alanyl-D-glutamate(4-) <-> UDP-N-acetylmuramoyl-L-alaninate(3-) + ATP + D-glutamate  (intracellular)
   Genes: A11Q_2016 or A11Q_65
   KEGG R02783

6. UDP-N-acetylmuramate:L-alanine ligase (ADP-forming) (MNXR55986_i), EC 6.3.2.8
   H(+) + UDP-N-acetylmuramoyl-L-alaninate(3-) + ADP + phosphate <-> ATP + L-alanine zwitterion + UDP-N-acetyl-alpha-D-muramate  (intracellular)
   Genes: A11Q_2012
   KEGG R03193

7. UDP-N-acetylmuramate:NADP+ oxidoreductase (MNXR56251_i), EC 1.1.1.158
   H(+) + NADH(2-) + UDP-N-acetyl-3-O-(1-carboxylatovinyl)-alpha-D-glucosamine <-> UDP-N-acetyl-alpha-D-muramate + NAD(+)  (intracellular)
   Genes: A11Q_2011
   KEGG R03191

8. UDP-N-acetylmuramate:NADP+ oxidoreductase (MNXR55988_i), EC 1.1.1.158
   H(+) + UDP-N-acetyl-3-O-(1-carboxylatovinyl)-alpha-D-glucosamine + NADPH <-> NADP(+) + UDP-N-acetyl-alpha-D-muramate  (intracellular)
   Genes: A11Q_2011
   KEGG R03192

9. undecaprenyl-diphosphate phosphohydrolase (MNXR56541_i), EC 3.6.1.27
   H2O + Undecaprenyl diphosphate <-> H(+) + ditrans,octacis-undecaprenyl phosphate + phosphate  (intracellular)
   Genes: A11Q_1795
   KEGG R05627

10. UDPMurAc(oyl-L-Ala-D-gamma-Glu-L-Lys-D-Ala-D-Ala):undecaprenyl-phosphate phospho-N-acetylmuramoyl-pentapeptide-transferase (MNXR59903_i), EC 2.7.8.13
   undecaprenyldiphosphonato-N-acetylmuramoyl-L-alanyl-D-gamma-glutamyl-L-lysyl-D-alanyl-D-alanine + UMP(2-) <-> UDP-N-acetyl-alpha-D-muramoyl-L-alanyl-gamma-D-glutamyl-L-lysyl-D-alanyl-D-alanine + ditrans,octacis-undecaprenyl phosphate  (intracellular)
   Genes: A11Q_2017
   KEGG R05629

11. UDP-N-acetylmuramoyl-L-alanyl-gamma-D-glutamyl-meso-2,6-diaminopimeloyl-D-alanyl-D-alanine:undecaprenyl-phosphate phospho-N-acetylmuramoyl-pentapeptide-transferase (MNXR36199_i), EC 2.7.8.13
   UDP-N-acetylmuramoyl-L-alanyl-D-glutamyl-6-carboxy-L-lysyl-D-alanyl-D-alanine + ditrans,octacis-undecaprenyl phosphate <-> N-acetylmuramoyl-L-alanyl-D-glutamyl-meso-2,6-diaminopimelyl-D-alanyl-D-alanine-diphosphoundecaprenol + UMP(2-)  (intracellular)
   Genes: A11Q_2017
   KEGG R05630

12. UDP-N-acetyl-D-glucosamine:undecaprenyl-diphospho-N-acetylmuramoyl-L-alanyl-gamma-D-glutamyl-meso-2,6-diaminopimeloyl-D-alanyl-D-alanine 4-beta-N-acetylglucosaminlytransferase (MNXR55985_i), EC 2.4.1.227
   H(+) + N-acetylmuramoyl-L-alanyl-D-glutamyl-meso-2,6-diaminopimelyl-D-alanyl-D-alanine-diphosphoundecaprenyl-N-acetylglucosamine + UDP <-> N-acetylmuramoyl-L-alanyl-D-glutamyl-meso-2,6-diaminopimelyl-D-alanyl-D-alanine-diphosphoundecaprenol + UDP-N-acetyl-alpha-D-glucosamine(2-)  (intracellular)
   Genes: A11Q_2014
   KEGG R05032, R06174

13. Phosphoenolpyruvate:UDP-N-acetyl-D-glucosamine 1-carboxyvinyl-transferase (MNXR55980_i), EC 2.5.1.7
   UDP-N-acetyl-alpha-D-glucosamine(2-) + phosphoenolpyruvate <-> UDP-N-acetyl-3-O-(1-carboxylatovinyl)-alpha-D-glucosamine + phosphate  (intracellular)
   Genes: A11Q_85
   KEGG R00660

14. UDP-N-acetyl-D-glucosamine:N-acetyl-alpha-D-muramyl(oyl-L-Ala-gamma-D-Glu-L-Lys-D-Ala-D-Ala)-diphosphoundecaprenol 4-beta-N-acetylglucosaminlytransferase (MNXR55984_i), EC 2.4.1.227
   H(+) + undecaprenyldiphosphonato-N-acetyl-(N-acetylglucosaminyl)muramoyl-L-alanyl-gamma-D-glutamyl-L-lysyl-D-alanyl-D-alanine + UDP <-> undecaprenyldiphosphonato-N-acetylmuramoyl-L-alanyl-D-gamma-glutamyl-L-lysyl-D-alanyl-D-alanine + UDP-N-acetyl-alpha-D-glucosamine(2-)  (intracellular)
   Genes: A11Q_2014
   KEGG R05662, R06173

Genes: A11Q_2020, A11Q_2021, A11Q_2012, A11Q_2016, A11Q_65, A11Q_1050, A11Q_2096, A11Q_85, A11Q_2011, A11Q_1795, A11Q_2014, A11Q_2017